Lysine metabolism in an organism or community that the file does not name
Subsystem of SRR9275234.asm1 (Gibbons-Lab/2021_microbiome_course_data), a genome-scale metabolic model of an organism or community that the file does not name. It holds 9 reactions and 5 genes.
The model file names no subsystems; reactions are grouped by the subsystem or pathway that their identifiers have in BiGG, VMH, KEGG or MetaCyc, so a group may be only a fragment of its pathway.

reaction | equation | compartment | EC | gene rule | PMID
AASAD3: L-aminoadipate-semialdehyde dehydrogenase (NADH) | L 2 Aminoadipate 6 semialdehyde + H2O + NAD+ → L 2 Aminoadipate + 2 H+ + NADH | cytosol | 1.2.1.31 | - | -
AATA: 2 aminoadipate transaminase | 2 Oxoadipate + L-Glutamate ⇌ L 2 Aminoadipate + 2-Oxoglutarate | cytosol | 2.6.1.39 | k141_710_65 | -
APTNAT: 5-aminopentanoate:2-oxoglutarate aminotransferase | 5-Aminopentanoate + 2-Oxoglutarate ⇌ L-Glutamate + 5-Oxopentanoate | cytosol | 2.6.1.48 | k141_533_4 | -
OXPTNDH: Glutarate-semialdehyde:NAD+ oxidoreductase | H2O + NAD+ + 5-Oxopentanoate ⇌ Glutarate + 2 H+ + NADH | cytosol | 1.2.1.20 | - | -
GLCOAS: Glutaryl-CoA synthetase | ATP + CoA + Glutarate → ADP + Glutaryl-CoA mitochondria + Phosphate | cytosol | 6.2.1.6 | k141_588_4 | -
GLCOASYNT: Glutaryl CoAdihydrolipoamide S succinyltransferase | S-Glutaryldihydrolipoamide + CoA ⇌ Dihydrolipoamide + Glutaryl-CoA mitochondria | cytosol | 2.3.1.61 | k141_420_3 | -
LYSMO: Lysine oxygenase | L-Lysine + O2 → 5-Aminopentanamide + CO2 + H2O + H+ | cytosol | 1.13.12.2 | - | -
APENTAMAH2: 5 aminopentanamide amidohydrolase | 5-Aminopentanamide + H2O + H+ → 5-Aminopentanoate + Ammonium | cytosol | - | k141_163_2 | -
OXOADLR: 2 Oxoadipatelipoamde 2 oxidoreductase decarboxylating and acceptor succinylating | 2 Oxoadipate + H+ + Lipoamide → S-Glutaryldihydrolipoamide + CO2 | cytosol | 1.2.4.2 | k141_420_3 | -

Genes: k141_710_65, k141_163_2, k141_533_4, k141_588_4, k141_420_3